One subsystem of KBase model GCF_000183405.1, a genome-scale metabolic model of Calditerrivibrio nitroreducens DSM 19672: 4 reactions and 5 genes.
The model file names no subsystems; reactions are grouped by the subsystem or pathway that their identifiers have in BiGG, VMH, KEGG or MetaCyc, so a group may be only a fragment of its pathway.

1. carbonate hydro-lyase (carbon-dioxide-forming), EC 4.2.1.1
   H+ + H2CO3 <=> H2O + CO2  (cytosol)
   Genes: CALNI_RS09370
   KEGG R00132

2. ammonia:ferricytochrome-c oxidoreductase, EC 1.7.2.2
   2 H2O + NH3 + 6 Cytochrome c3+ <=> 8 H+ + Nitrite + 6 Cytochrome c2+  (cytosol)
   Genes: CALNI_RS02420
   KEGG R05712

3. Ammonia:ferredoxin oxidoreductase, EC 1.7.7.1
   8 H+ + Nitrite + 6 Reducedferredoxin => 2 H2O + NH3 + 6 Oxidizedferredoxin  (cytosol)
   KEGG R00790

4. reduced ferredoxin:dinitrogen oxidoreductase (ATP-hydrolysing), EC 1.18.6.1
   16 H2O + 16 ATP + N2 + 8 Reducedferredoxin <=> 16 ADP + 16 Phosphate + 2 NH3 + 6 H+ + 8 Oxidizedferredoxin + H2  (cytosol)
   Genes: CALNI_RS03425 or CALNI_RS03430 or CALNI_RS03420
   KEGG R05185

Subsystem: Nitrogen metabolism